Pathway: Fatty acid metabolism - Desulfococcus multivorans
KEGG pathway dml01212
Organism: Desulfococcus multivorans (Prokaryotes > Bacteria > Thermodesulfobacteriota > Desulfococcus)
Genes are placed on KEGG's reference pathway by orthology. The organism may not use every step.
Class: Pathway map

Fatty acid biosynthesis, elongation (module M00083, complete in this genome):
1) Acetyl-[acyl-carrier protein] + Malonyl-[acyl-carrier protein] => Acetoacetyl-[acp]. Acetyl-[acyl-carrier protein] + Malonyl-[acyl-carrier protein] <=> Acetoacetyl-[acp] + CO2 + Acyl-carrier protein (R04355, EC 2.3.1.179). Catalysed by 3-oxoacyl-[acyl-carrier-protein] synthase II: fabF (Dmul_28080).
2) Acetoacetyl-[acp] => (3R)-3-Hydroxybutanoyl-[acyl-carrier protein]. (3R)-3-Hydroxybutanoyl-[acyl-carrier protein] + NADP+ <=> Acetoacetyl-[acp] + NADPH + H+ (R04533, EC 1.1.1.100). Catalysed by 3-oxoacyl-[acyl-carrier protein] reductase: fabG2 (Dmul_21510), bzdZ (Dmul_24950), fabG3 (Dmul_28060), fabG4 (Dmul_31480).
3) (3R)-3-Hydroxybutanoyl-[acyl-carrier protein] => But-2-enoyl-[acyl-carrier protein]. (3R)-3-Hydroxybutanoyl-[acyl-carrier protein] <=> But-2-enoyl-[acyl-carrier protein] + H2O (R04428, EC 4.2.1.59). Catalysed by 3-hydroxyacyl-[acyl-carrier-protein] dehydratase: fabZ (Dmul_18990).
4) But-2-enoyl-[acyl-carrier protein] => Butyryl-[acp]. Butyryl-[acp] + NAD+ <=> But-2-enoyl-[acyl-carrier protein] + NADH + H+ (R04429, EC 1.3.1.9). Catalysed by enoyl-[acyl-carrier protein] reductase II: Dmul_13780.
5) Butyryl-[acp] + Malonyl-[acyl-carrier protein] => 3-Oxohexanoyl-[acp]. Butyryl-[acp] + Malonyl-[acyl-carrier protein] <=> 3-Oxohexanoyl-[acp] + CO2 + Acyl-carrier protein (R04952, EC 2.3.1.179). Catalysed by 3-oxoacyl-[acyl-carrier-protein] synthase II: fabF.
6) 3-Oxohexanoyl-[acp] => (3R)-3-Hydroxyhexanoyl-[acyl-carrier protein]. (3R)-3-Hydroxyhexanoyl-[acyl-carrier protein] + NADP+ <=> 3-Oxohexanoyl-[acp] + NADPH + H+ (R04953, EC 1.1.1.100). Catalysed by 3-oxoacyl-[acyl-carrier protein] reductase: fabG2, bzdZ, fabG3, fabG4.
7) (3R)-3-Hydroxyhexanoyl-[acyl-carrier protein] => trans-Hex-2-enoyl-[acp]. (3R)-3-Hydroxyhexanoyl-[acyl-carrier protein] <=> trans-Hex-2-enoyl-[acp] + H2O (R04954, EC 4.2.1.59). Catalysed by 3-hydroxyacyl-[acyl-carrier-protein] dehydratase: fabZ.
8) trans-Hex-2-enoyl-[acp] => Hexanoyl-[acp]. Hexanoyl-[acp] + NAD+ <=> trans-Hex-2-enoyl-[acp] + NADH + H+ (R04955, EC 1.3.1.9). Catalysed by enoyl-[acyl-carrier protein] reductase II: Dmul_13780.
9) Hexanoyl-[acp] + Malonyl-[acyl-carrier protein] => 3-Oxooctanoyl-[acp]. Hexanoyl-[acp] + Malonyl-[acyl-carrier protein] <=> 3-Oxooctanoyl-[acp] + CO2 + Acyl-carrier protein (R04957, EC 2.3.1.179). Catalysed by 3-oxoacyl-[acyl-carrier-protein] synthase II: fabF.
10) 3-Oxooctanoyl-[acp] => (3R)-3-Hydroxyoctanoyl-[acyl-carrier protein]. (3R)-3-Hydroxyoctanoyl-[acyl-carrier protein] + NADP+ <=> 3-Oxooctanoyl-[acp] + NADPH + H+ (R04536, EC 1.1.1.100). Catalysed by 3-oxoacyl-[acyl-carrier protein] reductase: fabG2, bzdZ, fabG3, fabG4.
11) (3R)-3-Hydroxyoctanoyl-[acyl-carrier protein] => trans-Oct-2-enoyl-[acp]. (3R)-3-Hydroxyoctanoyl-[acyl-carrier protein] <=> trans-Oct-2-enoyl-[acp] + H2O (R04537, EC 4.2.1.59). Catalysed by 3-hydroxyacyl-[acyl-carrier-protein] dehydratase: fabZ.
12) trans-Oct-2-enoyl-[acp] => Octanoyl-[acp]. Octanoyl-[acp] + NAD+ <=> trans-Oct-2-enoyl-[acp] + NADH + H+ (R04958, EC 1.3.1.9). Catalysed by enoyl-[acyl-carrier protein] reductase II: Dmul_13780.
13) Octanoyl-[acp] + Malonyl-[acyl-carrier protein] => 3-Oxodecanoyl-[acp]. Octanoyl-[acp] + Malonyl-[acyl-carrier protein] <=> 3-Oxodecanoyl-[acp] + CO2 + Acyl-carrier protein (R04960, EC 2.3.1.179). Catalysed by 3-oxoacyl-[acyl-carrier-protein] synthase II: fabF.
14) 3-Oxodecanoyl-[acp] => (3R)-3-Hydroxydecanoyl-[acyl-carrier protein]. (3R)-3-Hydroxydecanoyl-[acyl-carrier protein] + NADP+ <=> 3-Oxodecanoyl-[acp] + NADPH (R04534, EC 1.1.1.100). Catalysed by 3-oxoacyl-[acyl-carrier protein] reductase: fabG2, bzdZ, fabG3, fabG4.
15) (3R)-3-Hydroxydecanoyl-[acyl-carrier protein] => trans-Dec-2-enoyl-[acp]. (3R)-3-Hydroxydecanoyl-[acyl-carrier protein] <=> trans-Dec-2-enoyl-[acp] + H2O (R04535, EC 4.2.1.59). Catalysed by 3-hydroxyacyl-[acyl-carrier-protein] dehydratase: fabZ.
16) trans-Dec-2-enoyl-[acp] => Decanoyl-[acp]. Decanoyl-[acp] + NAD+ <=> trans-Dec-2-enoyl-[acp] + NADH + H+ (R04961, EC 1.3.1.9). Catalysed by enoyl-[acyl-carrier protein] reductase II: Dmul_13780.
17) Decanoyl-[acp] + Malonyl-[acyl-carrier protein] => 3-Oxododecanoyl-[acp]. Decanoyl-[acp] + Malonyl-[acyl-carrier protein] <=> 3-Oxododecanoyl-[acp] + CO2 + Acyl-carrier protein (R04963, EC 2.3.1.179). Catalysed by 3-oxoacyl-[acyl-carrier-protein] synthase II: fabF.
18) 3-Oxododecanoyl-[acp] => (3R)-3-Hydroxydodecanoyl-[acyl-carrier protein]. (3R)-3-Hydroxydodecanoyl-[acyl-carrier protein] + NADP+ <=> 3-Oxododecanoyl-[acp] + NADPH + H+ (R04964, EC 1.1.1.100). Catalysed by 3-oxoacyl-[acyl-carrier protein] reductase: fabG2, bzdZ, fabG3, fabG4.
19) (3R)-3-Hydroxydodecanoyl-[acyl-carrier protein] => trans-Dodec-2-enoyl-[acp]. (3R)-3-Hydroxydodecanoyl-[acyl-carrier protein] <=> trans-Dodec-2-enoyl-[acp] + H2O (R04965, EC 4.2.1.59). Catalysed by 3-hydroxyacyl-[acyl-carrier-protein] dehydratase: fabZ.
20) trans-Dodec-2-enoyl-[acp] => Dodecanoyl-[acyl-carrier protein]. Dodecanoyl-[acyl-carrier protein] + NAD+ <=> trans-Dodec-2-enoyl-[acp] + NADH + H+ (R04724, EC 1.3.1.9). Catalysed by enoyl-[acyl-carrier protein] reductase II: Dmul_13780.
21) Dodecanoyl-[acyl-carrier protein] + Malonyl-[acyl-carrier protein] => 3-Oxotetradecanoyl-[acp]. Dodecanoyl-[acyl-carrier protein] + Malonyl-[acyl-carrier protein] <=> 3-Oxotetradecanoyl-[acp] + CO2 + Acyl-carrier protein (R04726, EC 2.3.1.179). Catalysed by 3-oxoacyl-[acyl-carrier-protein] synthase II: fabF.
22) 3-Oxotetradecanoyl-[acp] => (3R)-3-Hydroxytetradecanoyl-[acyl-carrier protein]. (3R)-3-Hydroxytetradecanoyl-[acyl-carrier protein] + NADP+ <=> 3-Oxotetradecanoyl-[acp] + NADPH + H+ (R04566, EC 1.1.1.100). Catalysed by 3-oxoacyl-[acyl-carrier protein] reductase: fabG2, bzdZ, fabG3, fabG4.
23) (3R)-3-Hydroxytetradecanoyl-[acyl-carrier protein] => trans-Tetradec-2-enoyl-[acp]. (3R)-3-Hydroxytetradecanoyl-[acyl-carrier protein] <=> trans-Tetradec-2-enoyl-[acp] + H2O (R04568, EC 4.2.1.59). Catalysed by 3-hydroxyacyl-[acyl-carrier-protein] dehydratase: fabZ.
24) trans-Tetradec-2-enoyl-[acp] => Tetradecanoyl-[acp]. Tetradecanoyl-[acp] + NAD+ <=> trans-Tetradec-2-enoyl-[acp] + NADH + H+ (R04966, EC 1.3.1.9). Catalysed by enoyl-[acyl-carrier protein] reductase II: Dmul_13780.
25) Tetradecanoyl-[acp] + Malonyl-[acyl-carrier protein] => 3-Oxohexadecanoyl-[acp]. Tetradecanoyl-[acp] + Malonyl-[acyl-carrier protein] <=> 3-Oxohexadecanoyl-[acp] + CO2 + Acyl-carrier protein (R04968, EC 2.3.1.179). Catalysed by 3-oxoacyl-[acyl-carrier-protein] synthase II: fabF.
26) 3-Oxohexadecanoyl-[acp] => (3R)-3-Hydroxypalmitoyl-[acyl-carrier protein]. (3R)-3-Hydroxypalmitoyl-[acyl-carrier protein] + NADP+ <=> 3-Oxohexadecanoyl-[acp] + NADPH + H+ (R04543, EC 1.1.1.100). Catalysed by 3-oxoacyl-[acyl-carrier protein] reductase: fabG2, bzdZ, fabG3, fabG4.
27) (3R)-3-Hydroxypalmitoyl-[acyl-carrier protein] => trans-Hexadec-2-enoyl-[acp]. (3R)-3-Hydroxypalmitoyl-[acyl-carrier protein] <=> trans-Hexadec-2-enoyl-[acp] + H2O (R04544, EC 4.2.1.59). Catalysed by 3-hydroxyacyl-[acyl-carrier-protein] dehydratase: fabZ.
28) trans-Hexadec-2-enoyl-[acp] => Hexadecanoyl-[acp]. Hexadecanoyl-[acp] + NAD+ <=> trans-Hexadec-2-enoyl-[acp] + NADH + H+ (R04969, EC 1.3.1.9). Catalysed by enoyl-[acyl-carrier protein] reductase II: Dmul_13780.

beta-Oxidation (module M00087, partly present):
1) Palmitoyl-CoA => trans-Hexadec-2-enoyl-CoA. Palmitoyl-CoA + FAD <=> trans-Hexadec-2-enoyl-CoA + FADH2 (R01279, EC 1.3.8.7). Catalysed by acyl-CoA dehydrogenase: acdA3 (Dmul_11600).
2) trans-Hexadec-2-enoyl-CoA <=> (S)-3-Hydroxyhexadecanoyl-CoA. Reaction R04738. No gene is listed for this step.
3) (S)-3-Hydroxyhexadecanoyl-CoA <=> 3-Oxopalmitoyl-CoA. (S)-3-Hydroxyhexadecanoyl-CoA + NAD+ <=> 3-Oxopalmitoyl-CoA + NADH + H+ (R04737, EC 1.1.1.35). Catalysed by 3-hydroxyacyl-CoA dehydrogenase: hbd6 (Dmul_39300); 3-hydroxyacyl-CoA dehydrogenase: fadB (Dmul_09220).
4) 3-Oxopalmitoyl-CoA <=> Tetradecanoyl-CoA + Acetyl-CoA. Tetradecanoyl-CoA + Acetyl-CoA <=> CoA + 3-Oxopalmitoyl-CoA (R03991, EC 2.3.1.16). Catalysed by acetyl-CoA acyltransferase: fadA (Dmul_09210).
5) Tetradecanoyl-CoA => trans-Tetradec-2-enoyl-CoA. Tetradecanoyl-CoA + FAD <=> trans-Tetradec-2-enoyl-CoA + FADH2 (R03990, EC 1.3.8.7). Catalysed by acyl-CoA dehydrogenase: acdA3.
6) trans-Tetradec-2-enoyl-CoA <=> (S)-3-Hydroxytetradecanoyl-CoA. Reaction R04740. No gene is listed for this step.
7) (S)-3-Hydroxytetradecanoyl-CoA <=> 3-Oxotetradecanoyl-CoA. (S)-3-Hydroxytetradecanoyl-CoA + NAD+ <=> 3-Oxotetradecanoyl-CoA + NADH (R04739, EC 1.1.1.35). Catalysed by 3-hydroxyacyl-CoA dehydrogenase: hbd6; 3-hydroxyacyl-CoA dehydrogenase: fadB.
8) 3-Oxotetradecanoyl-CoA <=> Lauroyl-CoA + Acetyl-CoA. Lauroyl-CoA + Acetyl-CoA <=> CoA + 3-Oxotetradecanoyl-CoA (R03858, EC 2.3.1.16). Catalysed by acetyl-CoA acyltransferase: fadA.
9) Lauroyl-CoA => 2-trans-Dodecenoyl-CoA. Lauroyl-CoA + FAD <=> 2-trans-Dodecenoyl-CoA + FADH2 (R03857, EC 1.3.8.7). Catalysed by acyl-CoA dehydrogenase: acdA3.
10) 2-trans-Dodecenoyl-CoA <=> (S)-3-Hydroxydodecanoyl-CoA. Reaction R04170. No gene is listed for this step.
11) (S)-3-Hydroxydodecanoyl-CoA <=> 3-Oxododecanoyl-CoA. (S)-3-Hydroxydodecanoyl-CoA + NAD+ <=> 3-Oxododecanoyl-CoA + NADH + H+ (R04741, EC 1.1.1.35). Catalysed by 3-hydroxyacyl-CoA dehydrogenase: hbd6; 3-hydroxyacyl-CoA dehydrogenase: fadB.
12) 3-Oxododecanoyl-CoA <=> Decanoyl-CoA + Acetyl-CoA. Decanoyl-CoA + Acetyl-CoA <=> CoA + 3-Oxododecanoyl-CoA (R04742, EC 2.3.1.16). Catalysed by acetyl-CoA acyltransferase: fadA.
13) Decanoyl-CoA => trans-Dec-2-enoyl-CoA. Decanoyl-CoA + FAD <=> trans-Dec-2-enoyl-CoA + FADH2 (R04754, EC 1.3.8.7). Catalysed by acyl-CoA dehydrogenase: acdA3.
14) trans-Dec-2-enoyl-CoA <=> (S)-Hydroxydecanoyl-CoA. Reaction R04744. No gene is listed for this step.
15) (S)-Hydroxydecanoyl-CoA <=> 3-Oxodecanoyl-CoA. (S)-Hydroxydecanoyl-CoA + NAD+ <=> 3-Oxodecanoyl-CoA + NADH + H+ (R04743, EC 1.1.1.35). Catalysed by 3-hydroxyacyl-CoA dehydrogenase: hbd6; 3-hydroxyacyl-CoA dehydrogenase: fadB.
16) 3-Oxodecanoyl-CoA <=> Octanoyl-CoA + Acetyl-CoA. Octanoyl-CoA + Acetyl-CoA <=> CoA + 3-Oxodecanoyl-CoA (R03778, EC 2.3.1.16). Catalysed by acetyl-CoA acyltransferase: fadA.
17) Octanoyl-CoA => trans-Oct-2-enoyl-CoA. Octanoyl-CoA + FAD <=> trans-Oct-2-enoyl-CoA + FADH2 (R03777, EC 1.3.8.7). Catalysed by acyl-CoA dehydrogenase: acdA3.
18) trans-Oct-2-enoyl-CoA <=> (S)-3-Hydroxyoctanoyl-CoA. Reaction R04746. No gene is listed for this step.
19) (S)-3-Hydroxyoctanoyl-CoA <=> 3-Oxooctanoyl-CoA. (S)-3-Hydroxyoctanoyl-CoA + NAD+ <=> 3-Oxooctanoyl-CoA + NADH + H+ (R04745, EC 1.1.1.35). Catalysed by 3-hydroxyacyl-CoA dehydrogenase: hbd6; 3-hydroxyacyl-CoA dehydrogenase: fadB.
20) 3-Oxooctanoyl-CoA <=> Hexanoyl-CoA + Acetyl-CoA. Hexanoyl-CoA + Acetyl-CoA <=> CoA + 3-Oxooctanoyl-CoA (R04747, EC 2.3.1.16). Catalysed by acetyl-CoA acyltransferase: fadA.
21) Hexanoyl-CoA => trans-Hex-2-enoyl-CoA. Hexanoyl-CoA + FAD <=> trans-Hex-2-enoyl-CoA + FADH2 (R04751, EC 1.3.8.7). Catalysed by acyl-CoA dehydrogenase: acdA3.
22) trans-Hex-2-enoyl-CoA <=> (S)-Hydroxyhexanoyl-CoA. Reaction R04749. No gene is listed for this step.
23) (S)-Hydroxyhexanoyl-CoA <=> 3-Oxohexanoyl-CoA. (S)-Hydroxyhexanoyl-CoA + NAD+ <=> 3-Oxohexanoyl-CoA + NADH + H+ (R04748, EC 1.1.1.35). Catalysed by 3-hydroxyacyl-CoA dehydrogenase: hbd6; 3-hydroxyacyl-CoA dehydrogenase: fadB.
24) 3-Oxohexanoyl-CoA <=> Butanoyl-CoA + Acetyl-CoA. Acetyl-CoA + Butanoyl-CoA <=> CoA + 3-Oxohexanoyl-CoA (R01177, EC 2.3.1.16, 2.3.1.9). Catalysed by acetyl-CoA C-acetyltransferase: atoB1 (Dmul_00850), thlA (Dmul_03570), atoB2 (Dmul_11540), Dmul_24650, Dmul_24750, Dmul_24960, thlA (Dmul_30450); acetyl-CoA acyltransferase: fadA.
25) Butanoyl-CoA <=> Crotonoyl-CoA. Butanoyl-CoA + FAD <=> FADH2 + Crotonoyl-CoA (R01175, EC 1.3.8.7). Catalysed by acyl-CoA dehydrogenase: acdA3.
26) Crotonoyl-CoA <=> (S)-3-Hydroxybutanoyl-CoA. Reaction R03026. No gene is listed for this step.
27) (S)-3-Hydroxybutanoyl-CoA <=> Acetoacetyl-CoA. (S)-3-Hydroxybutanoyl-CoA + NAD+ <=> Acetoacetyl-CoA + NADH + H+ (R01975, EC 1.1.1.35). Catalysed by 3-hydroxyacyl-CoA dehydrogenase: hbd6; 3-hydroxyacyl-CoA dehydrogenase: fadB.
28) Acetoacetyl-CoA <=> Acetyl-CoA. 2 Acetyl-CoA <=> CoA + Acetoacetyl-CoA (R00238, EC 2.3.1.16, 2.3.1.9). Catalysed by acetyl-CoA C-acetyltransferase: atoB1, thlA, atoB2, Dmul_24650, Dmul_24750, Dmul_24960; acetyl-CoA acyltransferase: fadA.

Fatty acid biosynthesis, initiation (module M00082, partly present):
1) Acetyl-CoA => Malonyl-CoA. Reaction R00742. No gene is listed for this step.
2) Malonyl-CoA => Malonyl-[acyl-carrier protein]. Malonyl-CoA + Acyl-carrier protein <=> CoA + Malonyl-[acyl-carrier protein] (R01626, EC 2.3.1.39). Catalysed by [acyl-carrier-protein] S-malonyltransferase: fabD (Dmul_05920).
3) From the substrate of step 1: Acetyl-CoA => Acetyl-[acyl-carrier protein]. Reaction R01624. No gene is listed for this step.
4) Acetyl-[acyl-carrier protein] + Malonyl-[acyl-carrier protein] => Acetoacetyl-[acp]. Reaction R04355 (fabF), as in step 1 of module M00083.
- Alternative to steps 3-4: Acetyl-CoA + Malonyl-[acyl-carrier protein] => Acetoacetyl-[acp]. Acetyl-CoA + Malonyl-[acyl-carrier protein] <=> Acetoacetyl-[acp] + CoA + CO2 (R10707, EC 2.3.1.180). Catalysed by 3-oxoacyl-[acyl-carrier-protein] synthase III: fabH1 (Dmul_12180), fabH2 (Dmul_36330).

Further reactions:
- Hexadecanoic acid => Palmitoyl-CoA. ATP + Hexadecanoic acid + CoA <=> AMP + Palmitoyl-CoA + Diphosphate (R01280, EC 6.2.1.3). Catalysed by long-chain-fatty-acid---CoA ligase: fadD1 (Dmul_08540), fadD3 (Dmul_24630), fadD5 (Dmul_28300), fadD6 (Dmul_36880).
- Hexadecanoyl-[acp] => 3-Oxostearoyl-[acp]. Hexadecanoyl-[acp] + Malonyl-[acyl-carrier protein] <=> 3-Oxostearoyl-[acp] + Acyl-carrier protein + CO2 (R07762, EC 2.3.1.179). Catalysed by 3-oxoacyl-[acyl-carrier-protein] synthase II: fabF.
- 3-Oxostearoyl-[acp] => (3R)-3-Hydroxyoctadecanoyl-[acyl-carrier protein]. 3-Oxostearoyl-[acp] + NADPH + H+ <=> (3R)-3-Hydroxyoctadecanoyl-[acyl-carrier protein] + NADP+ (R07763, EC 1.1.1.100). Catalysed by 3-oxoacyl-[acyl-carrier protein] reductase: fabG2, bzdZ, fabG3, fabG4.
- (3R)-3-Hydroxyoctadecanoyl-[acyl-carrier protein] => (2E)-Octadecenoyl-[acp]. (3R)-3-Hydroxyoctadecanoyl-[acyl-carrier protein] <=> (2E)-Octadecenoyl-[acp] + H2O (R07764, EC 2.3.1.-, 4.2.1.-). Catalysed by 3-hydroxyacyl-[acyl-carrier-protein] dehydratase: fabZ.
- (2E)-Octadecenoyl-[acp] => Octadecanoyl-[acyl-carrier protein]. (2E)-Octadecenoyl-[acp] + NADH + H+ <=> Octadecanoyl-[acyl-carrier protein] + NAD+ (R07765, EC 1.3.1.9). Catalysed by enoyl-[acyl-carrier protein] reductase II: Dmul_13780.

Modules complete in this genome:
- beta-Oxidation, acyl-CoA synthesis (M00086)
- Fatty acid biosynthesis, elongation (M00083)
